A KEGG organism pathway
Organism: Mycolicibacterium sp. ELW1
Projected from a reference pathway through KEGG orthologs, so not all of it need apply to this organism.
Only part of this genome's gene assignments is listed here.

## Reactions
D-Glucose 1-phosphate <=> D-Glucose 6-phosphate (R08639, EC 5.4.2.2). Catalysed by phosphoglucomutase: pgm (ACRDU6_24025).

This pathway is Streptomycin biosynthesis - Mycolicibacterium sp. ELW1.
KEGG pathway myce00521
Class: Metabolism > Biosynthesis of other secondary metabolites

Streptomycin is an aminocyclitol-aminoglycoside antibiotic produced by Streptomyces griseus. Streptomycin consists of aminocyclitol (streptidine), 6-deoxyhexose (streptose), and N-methyl-L-glucosamine moieties, which are formed by independent biosynthetic pathways. All of the moieties are derived from D-glucose. The streptidine moiety is synthesized via myo-inositol, which is then oxidized at C-1 and transaminated to give scyllo-inosamine. After phosphorylation, the compound is transamidinated by arginine. The same procedure is repeated at the C-3 position. The streptose moiety is made from D-glucose via a dTDP-glucose pathway. The exact biosynthetic route for the N-methyl-L-glucosamine moiety is unknown, though the biosynthetic gene cluster have been proposed.
